1262784.0 (lanl/friendlyNets): Glycolysis / Gluconeogenesis
Organism: Clostridium sp. CAG:245
10 reactions and 13 genes.
The model file names no subsystems; reactions are grouped by the subsystem or pathway that their identifiers have in BiGG, VMH, KEGG or MetaCyc, so a group may be only a fragment of its pathway.

1. ATP:pyruvate 2-O-phosphotransferase, EC 2.7.1.40
   Pyruvate + ATP => Phosphoenolpyruvate + ADP + H+  (cytosol)
   Genes: CDA58586.1

2. 2-phospho-D-glycerate hydro-lyase (phosphoenolpyruvate-forming), EC 4.2.1.11
   2-Phospho-D-glycerate <=> H2O + Phosphoenolpyruvate  (cytosol)
   Genes: CDA59054.1

3. D-Glyceraldehyde-3-phosphate:NAD+ oxidoreductase(phosphorylating), EC 1.2.1.12, 1.2.1.59
   Glyceraldehyde3-phosphate + NAD + Phosphate <=> 1,3-Bisphospho-D-glycerate + NADH + H+  (cytosol)
   Genes: CDA58553.1

4. ATP:3-phospho-D-glycerate 1-phosphotransferase, EC 2.7.2.3
   3-Phosphoglycerate + ATP <=> ADP + 1,3-Bisphospho-D-glycerate  (cytosol)
   Genes: CDA58554.1

5. beta-D-Glucose 6-phosphate ketol-isomerase, EC 5.3.1.9
   beta-D-Glucose 6-phosphate <=> D-fructose-6-phosphate  (cytosol)
   Genes: CDA58414.1

6. D-glyceraldehyde-3-phosphate aldose-ketose-isomerase, EC 5.3.1.1
   Glyceraldehyde3-phosphate <=> Glycerone-phosphate  (cytosol)
   Genes: CDA58555.1

7. 2-Phospho-D-glycerate 2,3-phosphomutase, EC 5.4.2.1, 5.4.2.11, 5.4.2.12
   2-Phospho-D-glycerate <=> 3-Phosphoglycerate  (cytosol)
   Genes: CDA58740.1 or CDA58556.1

8. Ethanol:NAD+ oxidoreductase, EC 1.1.1.1, 1.1.1.71
   Ethanol + NAD <=> NADH + H+ + Acetaldehyde  (cytosol)
   Genes: CDA59266.1

9. pyruvate:ferredoxin 2-oxidoreductase (CoA-acetylating), EC 1.2.7.-, 1.2.7.1
   CoA + Pyruvate + 2 Oxidizedferredoxin => CO2 + Acetyl-CoA + H+ + 2 Reducedferredoxin  (cytosol)
   Genes: CDA58994.1 or CDA58996.1 or CDA58995.1 or CDA58993.1

10. alpha-D-Glucose 1-phosphate 1,6-phosphomutase, EC 5.4.2.2, 5.4.2.5
   Glucose-1-phosphate => D-glucose-6-phosphate  (cytosol)

Genes: CDA58586.1, CDA58553.1, CDA58414.1, CDA58555.1, CDA58554.1, CDA58740.1, CDA58556.1, CDA59266.1, CDA59054.1, CDA58994.1, CDA58996.1, CDA58995.1, CDA58993.1